Organism: Bos taurus
Category: Metabolic

Description
A triglyceride (TG, triacylglycerol, TAG, or triacylglyceride) is an ester derived from glycerol and three fatty acids. Triglycerides are the main constituents of body fat in humans and other animals, as well as vegetable fat. They are also present in the blood to enable the bidirectional transference of adipose fat and blood glucose from the liver, and are a major component of human skin oils (Wikipedia). De novo biosynthesis of triglycerides is also known as the phosphatidic acid pathway, and it is mainly associated with the liver and adipose tissue. All membrane-localized enzymes are coloured dark green in the image. First, dihydroxyacetone phosphate (or glycerone phosphate) from glycolysis is used by the cytosolic enzyme glycerol-3-phosphate dehydrogenase [NAD(+)] to synthesize sn-glycerol 3-phosphate. Second, the mitochondrial outer membrane enzyme glycerol-3-phosphate acyltransferase esterifies an acyl-group to the sn-1 position of sn-glycerol 3-phosphate to form 1-acyl-sn-glycerol 3-phosphate (lysophosphatidic acid or LPA). The next three steps are localized to the endoplasmic reticulum membrane. The enzyme 1-acyl-sn-glycerol-3-phosphate acyltransferase converts LPA into phosphatidic acid (1,2-diacyl-sn-glycerol 3-phosphate) by esterifying an acyl-group to the sn-2 position of the glycerol backbone. Next, magnesium-dependent phosphatidate phosphatase catalyzes the conversion of phosphatidic acid into diacylglycerol. Last, the enzyme diacylglycerol O-acyltransferase synthesizes triacylglycerol from diacylglycerol and a fatty acyl-CoA.

Proteins
Glycerol-3-phosphate dehydrogenase [NAD(+)], cytoplasmic (GPD1, Q5EA88); Dihydroxyacetone phosphate acyltransferase (GNPAT, A4IF87); Lipin 1 (LPIN1, E1BPE8); Diacylglycerol O-acyltransferase 1 (DGAT1, Q8MK44); 1-acyl-sn-glycerol-3-phosphate acyltransferase alpha (AGPAT1, Q95JH2)

Metabolites
Coenzyme A; DG(10:0/22:0/0:0); Decanoyl-CoA; Dihydroxyacetone phosphate; Docosanoyl-CoA; Glycerol 3-phosphate; Hydrogen Ion; Isoheptadecanoyl-CoA; LPA(10:0/0:0); NAD; NADH; PA(10:0/22:0); Phosphate; TG(10:0/22:0/i-17:0); Water

Steps
1. NADH + Dihydroxyacetone phosphate + Hydrogen Ion => NAD + Glycerol 3-phosphate; catalyst: Glycerol-3-phosphate dehydrogenase [NAD(+)], cytoplasmic (GPD1)
2. Decanoyl-CoA + Glycerol 3-phosphate => Coenzyme A + LPA(10:0/0:0); catalyst: Dihydroxyacetone phosphate acyltransferase (GNPAT)
3. Transport: LPA(10:0/0:0) [Mitochondrial Outer Membrane] => LPA(10:0/0:0) [Endoplasmic Reticulum Membrane]
4. LPA(10:0/0:0) + Docosanoyl-CoA => Coenzyme A + PA(10:0/22:0); catalyst: 1-acyl-sn-glycerol-3-phosphate acyltransferase alpha (AGPAT1)
5. Water + PA(10:0/22:0) => DG(10:0/22:0/0:0) + Phosphate; catalyst: Lipin 1 (LPIN1)
6. Isoheptadecanoyl-CoA + DG(10:0/22:0/0:0) => Coenzyme A + TG(10:0/22:0/i-17:0); catalyst: Diacylglycerol O-acyltransferase 1 (DGAT1)

Linked pathways
Glycolysis via Dihydroxyacetone phosphate

Pathway: De Novo Triacylglycerol Biosynthesis TG(10:0/22:0/i-17:0) (SMP0108738, PW109780)